One subsystem of blankName (saracardoso/Metabolic_Models), a genome-scale metabolic model of Homo sapiens: 455 reactions and 65 genes (part 3 of 3).

304. RE3175R
   H+ + NADPH + 3-oxo-tetracosa-12,15,18,21-all-cis-tetraenoyl-CoA <-> NADP+ + 3(S)-hydroxy-tetracosa-12,15,18,21-all-cis-tetraenoyl-CoA  (endoplasmic reticulum)
   Genes: ELOVL1
   Evidence: PMID 10970790

305. RE3176R
   3(S)-hydroxy-tetracosa-12,15,18,21-all-cis-tetraenoyl-CoA <-> H2O + trans,cis,cis,cis,cis-2,12,15,18,21-tetracosapentaenoyl-CoA  (endoplasmic reticulum)
   Genes: ELOVL1
   Evidence: PMID 10970790

306. RE3173R
   H+ + NADPH + trans,cis,cis,cis,cis-2,12,15,18,21-tetracosapentaenoyl-CoA <-> 12,15,18,21-tetracosatetraenoyl-CoA + NADP+  (endoplasmic reticulum)
   Genes: ELOVL1
   Evidence: PMID 10970790

307. RE3120R, EC 1.2.1.48
   (5Z,8Z,11Z,14Z,17Z)-eicosapentaenoyl-CoA + H+ + malonyl-CoA -> CO2 + CoA + 3-oxo-docosa-7,10,13,16,19-all-cis-pentaenoyl-CoA  (endoplasmic reticulum)
   Genes: ELOVL5 or ELOVL1 or ELOVL6 or ELOVL2
   Evidence: PMID 10970790

308. RE3121R, EC 6.2.1.24
   H+ + NADPH + 3-oxo-docosa-7,10,13,16,19-all-cis-pentaenoyl-CoA <-> NADP+ + 3(S)-hydroxy-docosa-7,10,13,16,19-all-cis-pentaenoyl-CoA  (endoplasmic reticulum)
   Genes: ELOVL1
   Evidence: PMID 10970790

309. RE3122R, EC 1.2.1.48
   3(S)-hydroxy-docosa-7,10,13,16,19-all-cis-pentaenoyl-CoA <-> H2O + 2-trans-7,10,13,16,19-all-cis-docosahexaenoyl-CoA  (endoplasmic reticulum)
   Genes: ELOVL1
   Evidence: PMID 10970790

310. RE3119R, EC 1.14.11.18
   H+ + NADPH + 2-trans-7,10,13,16,19-all-cis-docosahexaenoyl-CoA <-> (7Z,10Z,13Z,16Z,19Z)-docosapentaenoyl-CoA + NADP+  (endoplasmic reticulum)
   Genes: ELOVL1
   Evidence: PMID 10970790

311. RE3147C
   (4Z,7Z,10Z,13Z,16Z,19Z)-docosahexaenoyl-CoA + 3 H+ + NADPH -> (7Z,10Z,13Z,16Z)-docosatetraenoyl-CoA + NADP+  (cytosol)
   Evidence: PMID 10970790 Closed in the default model.

312. RE3148C
   (7Z,10Z,13Z,16Z)-docosatetraenoyl-CoA + malonyl-CoA -> 3-oxo-tetracosa-9,12,15,18,21-all-cis-pentaenoyl-CoA + CO2 + CoA + H+  (cytosol)
   Genes: ELOVL5 or ELOVL4 or ELOVL6 or ELOVL2
   Evidence: PMID 10970790

313. RE3147R
   (4Z,7Z,10Z,13Z,16Z,19Z)-docosahexaenoyl-CoA + 3 H+ + NADPH <-> (7Z,10Z,13Z,16Z)-docosatetraenoyl-CoA + NADP+  (endoplasmic reticulum)
   Genes: ELOVL1
   Evidence: PMID 10970790

314. RE3161R
   H+ + linoleoyl-CoA + malonyl-CoA -> CO2 + CoA + 3-oxoeicosa-cis,cis-11,14-dienoyl-CoA  (endoplasmic reticulum)
   Genes: ELOVL5 or ELOVL1 or ELOVL6 or ELOVL2
   Evidence: PMID 10970790

315. RE3162R
   H+ + NADPH + 3-oxoeicosa-cis,cis-11,14-dienoyl-CoA <-> NADP+ + (3S)-hydroxy-eicosa-cis,cis-11,14-dienoyl-CoA  (endoplasmic reticulum)
   Genes: ELOVL1
   Evidence: PMID 10970790

316. RE3163R
   (3S)-hydroxy-eicosa-cis,cis-11,14-dienoyl-CoA <-> H2O + trans,cis,cis-2,11,14-eicosatrienoyl-CoA  (endoplasmic reticulum)
   Genes: ELOVL1
   Evidence: PMID 10970790

317. RE3164R
   H+ + NADPH + trans,cis,cis-2,11,14-eicosatrienoyl-CoA <-> (11Z,14Z)-eicosadienoyl-CoA + NADP+  (endoplasmic reticulum)
   Genes: ELOVL1
   Evidence: PMID 10970790

318. RE3165R
   dihomo-gamma-linolenoyl-CoA + H+ + malonyl-CoA -> CO2 + CoA + 3-oxo-docosa-cis,cis,cis-10,13,16-trienoyl-CoA  (endoplasmic reticulum)
   Genes: ELOVL5 or ELOVL1 or ELOVL6 or ELOVL2
   Evidence: PMID 10970790

319. RE3166R, EC 6.2.1.3
   H+ + NADPH + 3-oxo-docosa-cis,cis,cis-10,13,16-trienoyl-CoA <-> NADP+ + 3(S)-hydroxy-10,13,16-all-cis-docosatrienoyl-CoA  (endoplasmic reticulum)
   Genes: ELOVL1
   Evidence: PMID 10970790

320. RE3167R, EC 1.3.1.70
   3(S)-hydroxy-10,13,16-all-cis-docosatrienoyl-CoA <-> H2O + trans,cis,cis,cis-2,10,13,16-docosatetraenoyl-CoA  (endoplasmic reticulum)
   Genes: ELOVL1
   Evidence: PMID 10970790

321. RE3168R, EC 2.3.1.16
   H+ + NADPH + trans,cis,cis,cis-2,10,13,16-docosatetraenoyl-CoA <-> 10,13,16-docosatrienoyl-CoA + NADP+  (endoplasmic reticulum)
   Genes: ELOVL1
   Evidence: PMID 10970790

322. Transport of 2-Methylcrotonoyl Coenzyme A into Cytosol
   tiglyl-CoA [mitochondria] <-> tiglyl-CoA [cytosol]
   Genes: DBI
   Evidence: PMID 20511713, 11859412, 16908521, 8001684

323. Transport of (R)-3-Hydroxybutanoyl Coenzyme A into Cytosol
   (R)-3-hydroxybutanoyl-CoA [mitochondria] <-> (R)-3-hydroxybutanoyl-CoA [cytosol]
   Genes: DBI
   Evidence: PMID 20511713, 11859412, 16908521, 8001684

324. Transport of Decenoyl Carnitine into Extra Cellular Space
   Decenoyl Carnitine [cytosol] -> Decenoyl Carnitine [extracellular]
   Evidence: PMID 19720082 Closed in the default model.

325. Transport of Butyryl Carnitine into the Extra Cellular Space, EC 1.1.1.62
   O-butanoylcarnitine [cytosol] -> O-butanoylcarnitine [extracellular]
   Evidence: PMID 19720082 Closed in the default model.

326. Transport of Octenoyl Carnitine into the Extra Cellular Space
   Octenoyl Carnitine [cytosol] -> Octenoyl Carnitine [extracellular]
   Evidence: PMID 12828998 Closed in the default model.

327. Transport of Octanoyl Carnitine into the Extra Cellular Space
   L-octanoylcarnitine [cytosol] -> L-octanoylcarnitine [extracellular]
   Evidence: PMID 19720082 Closed in the default model.

328. Transport of Decanoate (N-C10:0) into the E.R. by Diffusion
   decanoic acid [cytosol] <-> decanoic acid [endoplasmic reticulum]
   Evidence: PMID 20086080, 16829065, 19801636, 10446294

329. Fatty Acid Omega Oxidation (Mc10->W-Ohmc10), Endoplasmatic Reticulum
   H+ + NADPH + O2 + decanoic acid -> H2O + NADP+ + W-Hydroxydecanoicacid  (endoplasmic reticulum)
   Genes: CYP4F2 and CYP4F3

330. Transport of W-Hydroxydecanoic Acid by Diffusion
   W-Hydroxydecanoicacid [endoplasmic reticulum] <-> W-Hydroxydecanoicacid [cytosol]
   Evidence: PMID 10331655, 11478366

331. Fatty Acid Omega Oxidation (W-Ohmc10->Dc10)
   H2O + 2 NAD+ + W-Hydroxydecanoicacid -> 3 H+ + 2 NADH + Sebacicacid  (cytosol)
   Genes: ALDH3A2 and ADH5

332. Activation of Sebacic Acidd
   ATP + CoA + Sebacicacid -> AMP + PPi + Sebacoyl Coenzyme A  (cytosol)
   Evidence: PMID 16103133 Closed in the default model.

333. Transport of Sebacic Acid into Cytosol (Diffusion)
   Sebacicacid [peroxisome] <-> Sebacicacid [cytosol]
   Evidence: PMID 20086080, 16829065, 19801636, 10446294

334. Transport of Dodecenoyl Carnitine into Extra Cellular Space
   Dodecenoyl Carnitine [cytosol] -> Dodecenoyl Carnitine [extracellular]
   Evidence: PMID 20026021 Closed in the default model.

335. Transport of Decadienoyl Carnitine into the Extra Cellular Space
   Decadienoyl Carnitine [cytosol] -> Decadienoyl Carnitine [extracellular]
   Evidence: PMID 21215187 Closed in the default model.

336. Absorption Or Uptake of 13-Docosenoic Acid into Cells
   ATP [cytosol] + cis-erucic acid [extracellular] + CoA [cytosol] -> AMP [cytosol] + PPi [cytosol] + 13-Docosenoyl Coenzyme A [cytosol]
   Genes: SLC27A5 or SLC27A6 or SLC27A1 or SLC27A2 or SLC27A3 or SLC27A4
   Evidence: PMID 16868315, 17901542, 16357361, 17495600

337. Transport of Docosanoic Acid by Diffusion
   behenic acid [cytosol] <-> behenic acid [endoplasmic reticulum]
   Evidence: PMID 10331655, 11478365

338. Fatty Acid Omega Oxidation by Hydroxylases (C22->C22Dc), Endoplasmatic Reticulum
   behenic acid + 2 H+ + 3 NADPH + 3 O2 -> 4 H2O + 3 NADP+ + Docosanedioicacid  (endoplasmic reticulum)
   Genes: CYP4F2 and CYP4F3
   Evidence: PMID 15716582, 19783438 Closed in the default model.

339. Transport of Docosanedioic Acid by Diffusion
   Docosanedioicacid [endoplasmic reticulum] -> Docosanedioicacid [cytosol]
   Evidence: PMID 10331655, 11478366 Closed in the default model.

340. Excretion of Docosanedioic Acid
   Docosanedioicacid [cytosol] <-> Docosanedioicacid [extracellular]
   Evidence: PMID 15716582

341. Fatty Acid Omega Oxidation (C22->W-Ohc22), Endoplasmatic Reticulum
   behenic acid + NADPH + O2 -> H2O + NADP+ + W-Hydroxydocosanoicacid  (endoplasmic reticulum)
   Genes: CYP4F2 and CYP4F3
   Evidence: PMID 15716582, 19783438

342. Transport of W-Hydroxydocosanoic Acid by Diffusion
   W-Hydroxydocosanoicacid [endoplasmic reticulum] <-> W-Hydroxydocosanoicacid [cytosol]
   Evidence: PMID 10331655, 11478366

343. Fatty Acid Omega Oxidation (W-Ohc22->C22Dc)
   H2O + 2 NAD+ + W-Hydroxydocosanoicacid -> 2 H+ + 2 NADH + Docosanedioicacid  (cytosol)
   Genes: ALDH3A2 and ADH5
   Evidence: PMID 15716582

344. Fatty Acid Beta Oxidation (C10:1->C8:0), Peroxisomal
   (2E)-decenoyl-CoA + CoA + H2O + NAD+ -> acetyl-CoA + H+ + NADH + octanoyl-CoA  (peroxisome)
   Genes: ACAA1 and EHHADH and HSD17B4
   Evidence: PMID 20558530

345. Fatty Acid Beta Xoidation (C12:1->C10), Peroxisomal
   (2E)-dodecenoyl-CoA + CoA + H2O + NAD+ -> acetyl-CoA + decanoyl-CoA + H+ + NADH  (peroxisome)
   Genes: ACAA1 and EHHADH and HSD17B4
   Evidence: PMID 10709653, 11296696, 11330072, 16766224

346. Fatty Acid Alpha Oxidation (2-Hydroxyphytanoyl Coenzyme A) (NADP), Peroxisomal
   2-hydroxyphytanoyl-CoA + H2O + NADP+ -> formyl-CoA + 2 H+ + NADPH + pristanic acid  (peroxisome)
   Genes: ALDH3A2 and HACL1
   Evidence: PMID 11356164, 8144536

347. Fatty Acid Alpha Oxidation (2-Hydroxyphytanoyl Coenzyme A) (NAD), Peroxisomal
   2-hydroxyphytanoyl-CoA + H2O + NAD+ -> formyl-CoA + 2 H+ + NADH + pristanic acid  (peroxisome)
   Genes: ALDH3A2 and HACL1
   Evidence: PMID 11591435

348. Fatty Acid Omega Oxidation (C16->W-Ohc16), Endoplasmatic Reticulum
   H+ + NADPH + O2 + palmitate -> H2O + NADP+ + 16-hydroxyhexadecanoic acid  (endoplasmic reticulum)
   Genes: CYP4F2 and CYP4F3
   Evidence: PMID 4703570, 9827430, 15060085 Closed in the default model.

349. Transport of W-Hydroxypalmitic Acid by Diffusion
   16-hydroxyhexadecanoic acid [endoplasmic reticulum] -> 16-hydroxyhexadecanoic acid [cytosol]
   Evidence: PMID 10331655, 11478366 Closed in the default model.

350. Fatty Acid Omega Oxidation (W-Ohc16->C16Dc)
   16-hydroxyhexadecanoic acid + H2O + 2 NAD+ -> 3 H+ + 2 NADH + Hexadecanediocacid  (cytosol)
   Genes: ALDH3A2 and ADH5
   Evidence: PMID 15060085, 4062873

351. Transport of Hexadecanedioc Acid by Diffusion
   Hexadecanediocacid [cytosol] <-> Hexadecanediocacid [endoplasmic reticulum]
   Evidence: PMID 10331655, 11478366

352. Fatty Acid Activation (C16Dc), Endoplasmatic Reticulum
   ATP + CoA + Hexadecanediocacid -> AMP + PPi + Hexadecanedioyl Coenzyme A  (endoplasmic reticulum)
   Genes: ACSL5
   Evidence: PMID 15060085, 4062873

353. Transport of Hexadecanedioyl Coa
   Hexadecanedioyl Coenzyme A [endoplasmic reticulum] <-> Hexadecanedioyl Coenzyme A [cytosol]
   Genes: DBI
   Evidence: PMID 20511713, 11859412, 16908521, 8001684

354. Transport of Hexadecanedioyl Coa
   Hexadecanedioyl Coenzyme A [endoplasmic reticulum] -> Hexadecanedioyl Coenzyme A [peroxisome]
   Genes: DBI
   Evidence: PMID 20511713, 11859412, 16908521, 8001684

355. Fatty Acid Beta Oxidation (C16Dc->C14Dc), Peroxisomal
   CoA + H2O + NAD+ + O2 + Hexadecanedioyl Coenzyme A -> acetyl-CoA + H+ + H2O2 + NADH + Tetradecanedioyl Coenzyme A  (peroxisome)
   Genes: ACAA1 and EHHADH and HSD17B4 and ACOX1
   Evidence: PMID 15060085, 9827430

356. Fatty Acid Beta Oxidation (C14Dc->C12Dc), Peroxisomal
   CoA + H2O + NAD+ + O2 + Tetradecanedioyl Coenzyme A -> acetyl-CoA + H+ + H2O2 + NADH + Dodecanedioyl Coenzyme A  (peroxisome)
   Genes: ACAA1 and EHHADH and HSD17B4 and ACOX1
   Evidence: PMID 15060085, 9827430, 12651823

357. Thioesterification of Dodecanedioyl Coenzyme A for Release into Cytosol
   H2O + Dodecanedioyl Coenzyme A -> CoA + H+ + Dodecanedioic Acid  (peroxisome)
   Genes: ACOT8
   Evidence: PMID 15007068, 18538142, 16141203

358. Transport of Dodecanedioic Acid by Diffusion
   Dodecanedioic Acid [peroxisome] <-> Dodecanedioic Acid [cytosol]
   Evidence: PMID 20086080, 16829065, 19801636, 10446294

359. Activation of Dodecanedioic Acid
   ATP + CoA + Dodecanedioic Acid -> AMP + PPi + Dodecanedioyl Coenzyme A  (cytosol)
   Evidence: PMID 16103133 Closed in the default model.

360. Fatty Acid Beta Oxidation (C12Dc->C10Dc), Peroxisomal
   CoA + H2O + NAD+ + O2 + Dodecanedioyl Coenzyme A -> acetyl-CoA + H+ + H2O2 + NADH + Sebacoyl Coenzyme A  (peroxisome)
   Genes: ACAA1 and EHHADH and HSD17B4 and ACOX1
   Evidence: PMID 15060085, 9827430, 20543534

361. Fatty Acid Beta Oxidation (C10Dc->C8Dc)
   CoA + H2O + NAD+ + O2 + Sebacoyl Coenzyme A -> acetyl-CoA + H+ + H2O2 + NADH + Suberyl Coenzyme A  (peroxisome)
   Genes: ACAA1 and EHHADH and HSD17B4 and ACOX1
   Evidence: PMID 15060085, 9827430

362. Fatty Acid Beta Oxidation (C8Dc->C6Dc), Peroxisomal
   CoA + H2O + NAD+ + O2 + Suberyl Coenzyme A -> acetyl-CoA + H+ + H2O2 + NADH + Adipoyl Coenzyme A  (peroxisome)
   Genes: ACAA1 and EHHADH and HSD17B4 and ACOX1
   Evidence: PMID 15060085, 9827430

363. Production of Adipoyl Carnitine
   L-carnitine + Adipoyl Coenzyme A <-> CoA + Adipoyl Carnitine  (peroxisome)
   Genes: CROT
   Evidence: PMID 15060085, 18264800, 20560540

364. Thioesterification of Adipoyl Coenzyme A for Release into Cytosol
   H2O + Adipoyl Coenzyme A -> CoA + H+ + Adipic Acid  (peroxisome)
   Genes: ACOT8
   Evidence: PMID 15007068, 18538142, 16141203

365. Transport into Cytosol (Diffusion)
   Adipic Acid [peroxisome] <-> Adipic Acid [cytosol]
   Evidence: PMID 20086080, 16829065, 19801636, 10446294

366. Activation of Adipic Acid for Formation of Adipoyl Carnitine
   ATP + CoA + Adipic Acid -> AMP + PPi + Adipoyl Coenzyme A  (cytosol)
   Evidence: PMID 16103133 Closed in the default model.

367. Fatty Acid Beta Oxidation (C6Dc->C4Dc), Peroxisomal
   CoA + H2O + NAD+ + O2 + Adipoyl Coenzyme A -> acetyl-CoA + H+ + H2O2 + NADH + succinyl-CoA  (peroxisome)
   Genes: ACAA1 and EHHADH and HSD17B4 and ACOX1
   Evidence: PMID 15060085, 9827430

368. Production of Succinyl Carnitine
   L-carnitine + succinyl-CoA <-> CoA + Succinyl Carnitine  (peroxisome)
   Genes: CROT
   Evidence: PMID 15060085, 18264800, 20560540

369. Thioesterification of Succinyl Coenzyme A for Release into Cytosol
   H2O + succinyl-CoA -> CoA + H+ + succinate  (peroxisome)
   Genes: ACOT8 or ACOT4
   Evidence: PMID 15007068, 18538142, 16141203

370. Formation of 3-Hydroxy-Adipoyl Coa, EC 1.3.3.6, 4.2.1.17
   H2O + O2 + Adipoyl Coenzyme A -> H2O2 + 3-Hydroxy-Adipoyl Coenzyme A  (peroxisome)
   Genes: (EHHADH and ACOX1) or (ECH1 and ACOX1)
   Evidence: PMID 2739576

371. Formation of 3-Hydroxy-Adipate
   H2O + 3-Hydroxy-Adipoyl Coenzyme A -> CoA + H+ + 3-Hydroxy-Adipate  (peroxisome)
   Evidence: PMID 2739576

372. Thioesterification of Suberyl Coenzyme A for Release into Cytosol
   H2O + Suberyl Coenzyme A -> CoA + H+ + Suberic Acid  (peroxisome)
   Genes: ACOT8
   Evidence: PMID 15007068, 18538142, 16141203

373. Transport of Suberic Acid into Cytosol (Diffusion)
   Suberic Acid [peroxisome] <-> Suberic Acid [cytosol]
   Evidence: PMID 20086080, 16829065, 19801636, 10446294

374. Activation of Suberic Acid for Formation of Suberyl Carnitine
   ATP + CoA + Suberic Acid -> AMP + PPi + Suberyl Coenzyme A  (cytosol)
   Evidence: PMID 16103133 Closed in the default model.

375. Production of Suberyl Carnitine
   L-carnitine + Suberyl Coenzyme A <-> CoA + Suberyl Carnitine  (peroxisome)
   Genes: CROT
   Evidence: PMID 15060085, 18264800, 20560540

376. Formation of 3-Hydoxy-Suberyl Coa, EC 1.3.3.6, 4.2.1.17
   H2O + O2 + Suberyl Coenzyme A -> H2O2 + 3-Hydoxy-Suberyl Coenzyme A  (peroxisome)
   Genes: (EHHADH and ACOX1) or (ECH1 and ACOX1)

377. Formation of 3-Hydoxy-Suberic Acid
   H2O + 3-Hydoxy-Suberyl Coenzyme A -> CoA + H+ + 3-Hydoxy-Suberic Acid  (peroxisome)

378. Production of Sebacoyl Carnitine
   L-carnitine + Sebacoyl Coenzyme A <-> CoA + Sebacoyl Carnitine  (peroxisome)
   Genes: CROT
   Evidence: PMID 15060085, 18264800, 20560540

379. Thioesterification of Sebacoylcoa for Release into Cytosol
   H2O + Sebacoyl Coenzyme A -> CoA + H+ + Sebacicacid  (peroxisome)
   Genes: ACOT8
   Evidence: PMID 15007068, 18538142, 16141203

380. Formation of 3-Hydroxy-Sebacoyl Coa, EC 1.3.3.6, 4.2.1.17
   H2O + O2 + Sebacoyl Coenzyme A -> H2O2 + 3-Hydroxy-Sebacoyl Coenzyme A  (peroxisome)
   Genes: (EHHADH and ACOX1) or (ECH1 and ACOX1)
   Evidence: PMID 8295400, 14708889, 1444166

381. Formation of 3-Hydroxy-Sebacic Acid
   H2O + 3-Hydroxy-Sebacoyl Coenzyme A -> CoA + H+ + 3-Hydroxy-Sebacic Acid  (peroxisome)
   Evidence: PMID 8295400, 14708889, 1444166

382. Production of Dodecanedioyl Carnitine
   L-carnitine + Dodecanedioyl Coenzyme A <-> CoA + Dodecanedioyl Carnitine  (peroxisome)
   Genes: CROT
   Evidence: PMID 15060085, 18264800, 20560540

383. Fatty Acid Beta Oxidation (C17->C15), Mitochondrial
   CoA + FAD + H2O + heptadecanoyl-CoA + NAD+ -> acetyl-CoA + FADH2 + H+ + NADH + pentadecanoyl-CoA  (mitochondria)
   Genes: ACADVL and HADHA and HADHB
   Evidence: PMID 18391478

384. Beta Oxidation of Long Chain Fatty Acid (Odd Chain), EC 1.3.99.3
   6 CoA + 6 FAD + 6 H2O + 6 NAD+ + pentadecanoyl-CoA -> 6 acetyl-CoA + 6 FADH2 + 6 H+ + 6 NADH + propanoyl-CoA  (mitochondria)
   Genes: ACADM or ACADS
   Evidence: PMID 2565344 Closed in the default model.

385. Fatty Acid Beta Oxidation (C15->C13), Mitochondrial
   CoA + FAD + H2O + NAD+ + pentadecanoyl-CoA -> acetyl-CoA + FADH2 + H+ + NADH + Tridecanoyl Coenzyme A  (mitochondria)
   Genes: ACADVL and HADHA and HADHB
   Evidence: PMID 18391478

386. Fatty Acid Beta Oxidation (C13->C11), Mitochondrial
   CoA + FAD + H2O + NAD+ + Tridecanoyl Coenzyme A -> acetyl-CoA + FADH2 + H+ + NADH + Undecanoyl Coenzyme A  (mitochondria)
   Genes: ACADVL and HADHA and HADHB
   Evidence: PMID 18391478

387. Fatty Acid Beta Oxidation (C11->C9), Mitochondrial
   CoA + FAD + H2O + NAD+ + Undecanoyl Coenzyme A -> acetyl-CoA + FADH2 + H+ + NADH + Nonanoyl Coenzyme A  (mitochondria)
   Genes: ACADM and ECHS1 and HADH and ACAA2
   Evidence: PMID 18391478

388. Fatty Acid Beta Oxidation (C9->C7), Mitochondrial
   CoA + FAD + H2O + NAD+ + Nonanoyl Coenzyme A -> acetyl-CoA + FADH2 + H+ + NADH + Heptanoyl Coenzyme A  (mitochondria)
   Genes: ACADM and ECHS1 and HADH and ACAA2
   Evidence: PMID 18391478

389. Fatty Acid Beta Oxidation (C7->C5), Mitochondrial
   CoA + FAD + H2O + NAD+ + Heptanoyl Coenzyme A -> acetyl-CoA + FADH2 + H+ + NADH + Pentanoyl Coenzyme A  (mitochondria)
   Genes: ACADM and ECHS1 and HADH and ACAA2
   Evidence: PMID 18391478

390. Fatty Acid Beta Oxidation (C5->C3), Mitochondrial
   CoA + FAD + H2O + NAD+ + Pentanoyl Coenzyme A -> acetyl-CoA + FADH2 + H+ + NADH + propanoyl-CoA  (mitochondria)
   Genes: ACADS and ECHS1 and HADH and ACAA2
   Evidence: PMID 10200137

391. Fatty Acid Beta Oxidation (C18:2->C16:2), Mitochondrial
   CoA + FAD + H2O + linoleoyl-CoA + NAD+ -> acetyl-CoA + FADH2 + H+ + NADH + 7,10-Hexadecadienoyl Coenzyme A  (mitochondria)
   Genes: ACADVL and HADHA and HADHB

392. Fatty Acid Beta Oxidation (C16:2->C14:2), Mitochondrial
   CoA + FAD + H2O + NAD+ + 7,10-Hexadecadienoyl Coenzyme A -> acetyl-CoA + FADH2 + H+ + NADH + 5,8-Tetradecadienoyl Coenzyme A  (mitochondria)
   Genes: ACADVL and HADHA and HADHB
   Evidence: PMID 20195903, 20490924, 17143551

393. Fatty Acid Beta Oxidation (C18:2->C18:2Oh), Mitochondrial
   FAD + H2O + linoleoyl-CoA -> FADH2 + 3-Hydroxyoctadecadienoyl Coenzyme A  (mitochondria)
   Genes: ACADVL and HADHA
   Evidence: PMID 9510849

394. Transport of 3-Hydroxyoctadecadienoyl Coenzyme A from Mitochondria into Cytosol
   3-Hydroxyoctadecadienoyl Coenzyme A [mitochondria] <-> 3-Hydroxyoctadecadienoyl Coenzyme A [cytosol]
   Genes: DBI
   Evidence: PMID 20511713, 11859412, 16908521, 8001684

395. Fatty Acid Beta Oxidation (C22:5->C22:6), Mitochondrial
   (4Z,7Z,10Z,13Z,16Z)-docosapentaenoyl-CoA + FAD -> FADH2 + 2,4,7,10,13,16-Docosahexenoyl Coenzyme A  (mitochondria)
   Genes: ACADVL
   Evidence: PMID 17374501

396. Fatty Acid Beta Oxidation (C22:6->C22:5), Mitochondrial
   H+ + NADPH + 2,4,7,10,13,16-Docosahexenoyl Coenzyme A -> NADP+ + 3,7,10,13,16-Docosapentenoyl Coenzyme A  (mitochondria)
   Genes: DECR1
   Evidence: PMID 7818482

397. Isomerization (C22:5), Mitochondrial
   3,7,10,13,16-Docosapentenoyl Coenzyme A -> 2,7,10,13,16-Docosapentenoyl Coenzyme A  (mitochondria)
   Genes: ECI1
   Evidence: PMID 15351645

398. Fatty Acid Beta Oxidation (C22:5->C20:4), Mitochondrial
   CoA + H2O + NAD+ + 2,7,10,13,16-Docosapentenoyl Coenzyme A -> acetyl-CoA + H+ + NADH + 5,8,11,14-Eicosatetraenoyl Coenzyme A  (mitochondria)
   Genes: HADHA and HADHB
   Evidence: PMID 20195903, 20490924, 17143551

399. Fatty Acid Beta Oxidation (C20:4->C18:4), Mitochondrial
   CoA + FAD + H2O + NAD+ + 5,8,11,14-Eicosatetraenoyl Coenzyme A -> acetyl-CoA + FADH2 + H+ + NADH + 3,6,9,12-Octadecatetraenoyl Coenzyme A  (mitochondria)
   Genes: ACADVL and HADHA and HADHB
   Evidence: PMID 20195903, 20490924, 17143551

400. Isomerization of (C18:4), Mitochondrial
   3,6,9,12-Octadecatetraenoyl Coenzyme A -> 2,6,9,12-Octadecatetraenoyl Coenzyme A  (mitochondria)
   Genes: ECI1
   Evidence: PMID 15351645

401. Fatty Acid Beta Oxidation (C18:4->C16:3), Mitochondrial
   CoA + H2O + NAD+ + 2,6,9,12-Octadecatetraenoyl Coenzyme A -> acetyl-CoA + H+ + NADH + 4,7,10-Hexadecatrienoyl Coenzyme A  (mitochondria)
   Genes: HADHA and HADHB
   Evidence: PMID 20195903, 20490924, 17143551

402. Fatty Acid Beta Oxidation (C22:6->C22:7), Mitochondrial
   (4Z,7Z,10Z,13Z,16Z,19Z)-docosahexaenoyl-CoA + FAD -> FADH2 + 2,4,7,10,13,16,19-Docosaheptenoyl Coenzyme A  (mitochondria)
   Genes: ACADVL
   Evidence: PMID 17374501

403. Fatty Acid Beta Oxidation (C22:7->C22:6), Mitochondrial
   H+ + NADPH + 2,4,7,10,13,16,19-Docosaheptenoyl Coenzyme A -> NADP+ + 3,7,10,13,16,19-Docosahexenoyl Coenzyme A  (mitochondria)
   Genes: DECR1
   Evidence: PMID 7818482

404. Isomerization (C22:6), Mitochondrial
   3,7,10,13,16,19-Docosahexenoyl Coenzyme A -> 2,7,10,13,16,19-Docosahexenoyl Coenzyme A  (mitochondria)
   Genes: ECI1
   Evidence: PMID 15351645

405. Fatty Acid Beta Oxidation (C22:6->C20:5), Mitochondrial
   CoA + H2O + NAD+ + 2,7,10,13,16,19-Docosahexenoyl Coenzyme A -> acetyl-CoA + H+ + NADH + 5,8,11,14,17-Eicosapentenoyl Coenzyme A  (mitochondria)
   Genes: ACADVL and HADHA and HADHB
   Evidence: PMID 20195903, 20490924, 17143551

406. Fatty Acid Beta Oxidation (C20:5->C18:5), Mitochondrial
   CoA + FAD + H2O + NAD+ + 5,8,11,14,17-Eicosapentenoyl Coenzyme A -> acetyl-CoA + FADH2 + H+ + NADH + 3,6,9,12,15-Octadecapentenoyl Coenzyme A  (mitochondria)
   Genes: ACADVL and HADHA and HADHB
   Evidence: PMID 20195903, 20490924, 17143551

407. Isomerization (C18:5), Mitochondrial
   3,6,9,12,15-Octadecapentenoyl Coenzyme A -> 2,6,9,12,15-Octadecapentenoyl Coenzyme A  (mitochondria)
   Genes: ECI1
   Evidence: PMID 15351645

408. Fatty Acid Beta Oxidation (C18:5->C16:4), Mitochondrial
   CoA + H2O + NAD+ + 2,6,9,12,15-Octadecapentenoyl Coenzyme A -> acetyl-CoA + H+ + NADH + 4,7,10,13-Hexadecatetraenoyl Coenzyme A  (mitochondria)
   Genes: ACADVL and HADHA and HADHB
   Evidence: PMID 20195903, 20490924, 17143551

409. Hydrolysis of 5, 8, 11, 14, 17-Eicosapentenoylcoa to 5, 8, 11, 14, 17-Eicosapentenoic Acid, EC 3.1.2.2
   H2O + 5,8,11,14,17-Eicosapentenoyl Coenzyme A -> CoA + H+ + 5,8,11,14,17-Eicosapentenoic Acid  (mitochondria)
   Genes: ACOT7 or ACOT8 or ACOT13 or ACOT2
   Evidence: PMID 11755680

410. Fatty Acid Beta Oxidation (C24:1->C22:1), Peroxisomal
   (15Z)-tetracosenoyl-CoA + CoA + H2O + NAD+ + O2 -> acetyl-CoA + H+ + H2O2 + NADH + 13-Docosenoyl Coenzyme A  (peroxisome)
   Genes: ACAA1 and EHHADH and HSD17B4 and ACOX1
   Evidence: PMID 20626744

411. Fatty Acid Beta Oxidation (C22:1->C20:1), Peroxisomal
   CoA + H2O + NAD+ + O2 + 13-Docosenoyl Coenzyme A -> acetyl-CoA + H+ + H2O2 + NADH + 11-Eicosenoyl Coenzyme A  (peroxisome)
   Genes: ACAA1 and EHHADH and HSD17B4 and ACOX1
   Evidence: PMID 20626744

412. Fatty Acid Beta Xoidation (C20:1->C18:1), Peroxisomal
   CoA + H2O + NAD+ + O2 + 11-Eicosenoyl Coenzyme A -> acetyl-CoA + H+ + H2O2 + NADH + 9-Octadecenoyl Coenzyme A  (peroxisome)
   Genes: ACAA1 and EHHADH and HSD17B4 and ACOX1
   Evidence: PMID 20626744, 3821403

413. Fatty Acid Beta Xoidation (C18:1->C16:1), Peroxisomal
   CoA + H2O + NAD+ + O2 + 9-Octadecenoyl Coenzyme A -> acetyl-CoA + H+ + H2O2 + NADH + 7-Hexadecenoyl Coenzyme A  (peroxisome)
   Genes: ACAA1 and EHHADH and HSD17B4 and ACOX1
   Evidence: PMID 10709653, 11296696, 11330072, 16766224, 3821403

414. Fatty Acid Beta Xoidation (C16:1->C14:1), Peroxisomal
   CoA + H2O + NAD+ + O2 + 7-Hexadecenoyl Coenzyme A -> acetyl-CoA + H+ + H2O2 + NADH + 5-Tetradecenoyl Coenzyme A  (peroxisome)
   Genes: ACAA1 and EHHADH and HSD17B4 and ACOX1
   Evidence: PMID 10709653, 11296696, 11330072, 16766224

415. Fatty Acid Beta Xoidation (C14:1->C12:1), Peroxisomal
   CoA + H2O + NAD+ + O2 + 5-Tetradecenoyl Coenzyme A -> (3Z)-dodecenoyl-CoA + acetyl-CoA + H+ + H2O2 + NADH  (peroxisome)
   Genes: ACAA1 and EHHADH and HSD17B4 and ACOX1
   Evidence: PMID 10709653, 11296696, 11330072, 16766224

416. Fatty Acid Beta Oxidation (C5->C5Oh), Mitochondrial
   3-methylcrotonyl-CoA + H2O -> 3-Hydroxyisovaleryl Coenzyme A  (mitochondria)
   Evidence: PMID 8582058

417. Transport of 3-Hydroxyisovalerylcoa from Mitochondria into the Cytosol
   3-Hydroxyisovaleryl Coenzyme A [mitochondria] <-> 3-Hydroxyisovaleryl Coenzyme A [cytosol]
   Genes: DBI
   Evidence: PMID 20511713, 11859412, 16908521, 8001684

418. Fatty Acid Beta Oxidation Trans (C18:2->C16:2), Mitochondrial
   (6Z,9Z)-octadecadienoyl-CoA + CoA + FAD + H2O + NAD+ -> acetyl-CoA + FADH2 + H+ + NADH + Trans7,10-Hexadecadienoyl Coenzyme A  (mitochondria)
   Genes: ACADVL and HADHA and HADHB
   Evidence: PMID 20195903, 20490924, 17143551

419. Fatty Acid Beta Oxidation (C16:2->C16:2Oh), Mitochondrial
   FAD + H2O + Trans7,10-Hexadecadienoyl Coenzyme A -> FADH2 + 3-Hydroxy Trans7,10-Hexadecadienoyl Coenzyme A  (mitochondria)
   Genes: ACADVL and HADHA
   Evidence: PMID 21281499

420. Transport of 3-Hydroxy Trans7, 10-Hexadecadienoylcoa from Mitochondria into Cytosol
   3-Hydroxy Trans7,10-Hexadecadienoyl Coenzyme A [mitochondria] <-> 3-Hydroxy Trans7,10-Hexadecadienoyl Coenzyme A [cytosol]
   Genes: DBI
   Evidence: PMID 20511713, 11859412, 16908521, 8001684

421. Fatty Acid Beta Oxidation Trans (C16:2->C14:2), Mitochondrial
   CoA + FAD + H2O + NAD+ + Trans7,10-Hexadecadienoyl Coenzyme A -> acetyl-CoA + FADH2 + H+ + NADH + Trans5,8Tetradecadienoyl Coenzyme A  (mitochondria)
   Genes: ACADVL and HADHA and HADHB
   Evidence: PMID 20195903, 20490924, 17143551

422. Fatty Acid Beta Oxidation (C14:2->C14:2Oh), Mitochondrial
   FAD + H2O + Trans5,8Tetradecadienoyl Coenzyme A -> FADH2 + 3-Hydroxy Trans5,8Tetradecadienoyl Coenzyme A  (mitochondria)
   Genes: ACADVL and HADHA
   Evidence: PMID 21281499

423. Transport of 3-Hydroxytetradeca Dienoyl Coenzyme A from Mitochondria into Cytosol
   3-Hydroxy Trans5,8Tetradecadienoyl Coenzyme A [mitochondria] <-> 3-Hydroxy Trans5,8Tetradecadienoyl Coenzyme A [cytosol]
   Genes: DBI
   Evidence: PMID 20511713, 11859412, 16908521, 8001684

424. Fatty Acid Beta Oxidation Trans (C14:2->C12:2), Mitochondrial
   CoA + FAD + H2O + NAD+ + Trans5,8Tetradecadienoyl Coenzyme A -> acetyl-CoA + FADH2 + H+ + NADH + Trans3,6Dodecadienoyl Coenzyme A  (mitochondria)
   Genes: ACADVL and HADHA and HADHB
   Evidence: PMID 20195903, 20490924, 17143551

425. Isomerization Trans (C12:2), Mitochondrial
   Trans3,6Dodecadienoyl Coenzyme A -> Trans2,6Dodecadienoyl Coenzyme A  (mitochondria)
   Genes: ECI1
   Evidence: PMID 15351645

426. Fatty Acid Beta Oxidation Trans (C12:2->C10:1), Mitochondrial
   CoA + H2O + NAD+ + Trans2,6Dodecadienoyl Coenzyme A -> acetyl-CoA + H+ + NADH + Trans4Decenoyl Coenzyme A  (mitochondria)
   Genes: ECHS1 and HADH and ACAA2
   Evidence: PMID 20195903, 20490924, 17143551

427. Fatty Acid Beta Oxidation Trans (C10:1->C10:2), Mitochondrial
   FAD + Trans4Decenoyl Coenzyme A -> FADH2 + Cis2Trans4Decadienoyl Coenzyme A  (mitochondria)
   Genes: ACADM
   Evidence: PMID 15337167

428. Fatty Acid Beta Oxidation Trans (C10:2->C10:1), Mitochondrial
   H+ + NADPH + Cis2Trans4Decadienoyl Coenzyme A -> NADP+ + trans-3-decenoyl-CoA  (mitochondria)
   Genes: DECR1
   Evidence: PMID 7818482

429. Hydrolysis of Trans7, 10-Hexadecadienoylcoa to 7Z, 10Z-Hexadecadienoic Acid, EC 3.1.2.2
   H2O + Trans7,10-Hexadecadienoyl Coenzyme A -> CoA + H+ + 7Z,10Z-Hexadecadienoic Acid  (mitochondria)
   Genes: ACOT7 or ACOT8 or ACOT13 or ACOT2
   Evidence: PMID 11755680

430. Transport of Glutaryl Coenzyme A from Mitochondria into Cytosol
   glutaryl-CoA [mitochondria] <-> glutaryl-CoA [cytosol]
   Genes: DBI
   Evidence: PMID 20511713, 11859412, 16908521, 8001684

431. Transport of Isovaleryl Coenzyme A from Mitochondria into Cytosol
   isovaleryl-CoA [mitochondria] -> isovaleryl-CoA [cytosol]
   Genes: DBI
   Evidence: PMID 20511713, 11859412, 16908521, 8001684

432. Uptake of Vaccenic Acid
   ATP [cytosol] + cis-vaccenic acid [extracellular] + CoA [cytosol] -> AMP [cytosol] + PPi [cytosol] + 11-Octadecenoyl Coenzyme A [cytosol]
   Genes: SLC27A5 or SLC27A6 or SLC27A1 or SLC27A2 or SLC27A3 or SLC27A4
   Evidence: PMID 16868315, 17901542, 16357361, 17495600

433. Transport of 3-Hydroxy-Octadecenoyl Carnitine into Extra Cellular Space
   3-Hydroxy-Octadecenoyl Carnitine [cytosol] -> 3-Hydroxy-Octadecenoyl Carnitine [extracellular]
   Evidence: PMID 19720082 Closed in the default model.

434. Activation of Succinate
   ATP + CoA + succinate -> AMP + PPi + succinyl-CoA  (cytosol)
   Evidence: PMID 16103133 Closed in the default model.

435. Transport of Myristoyl Carnitine into Extra Cellular Space
   tetradecenoylcarnitine(5) [cytosol] -> tetradecenoylcarnitine(5) [extracellular]
   Evidence: PMID 19720082 Closed in the default model.

436. Transport of Tetradecenoyl Carnitine into Extra Cellular Space
   Tetradecenoyl Carnitine [cytosol] -> Tetradecenoyl Carnitine [extracellular]
   Evidence: PMID 19720082 Closed in the default model.

437. Acylcoa Hydrolase, Cis, Cis-11, 14-Eicosadienoyl Coenzyme A, EC 3.1.2.2
   (11Z,14Z)-eicosadienoyl-CoA + H2O -> CoA + H+ + Cis,Cis-11,14-Eicosadienoic Acid  (cytosol)

438. Acylcoa Hydrolase, Cytosolic, EC 3.1.2.2
   H2O + hexanoyl-CoA -> CoA + H+ + Hexanoate (N-C6:0)  (cytosol) Closed in the default model.

439. Hydrolysis of Tetradecadienoyl Coenzyme A to Cis-5, 8-Tetradecadienoic Acid, EC 3.1.2.2
   H2O + Tetradecadienoyl Coenzyme A -> CoA + H+ + Cia-5,8, Tetradecadienoic Acid  (cytosol) Closed in the default model.

440. Hydrolysis of Fatty Acyl Coenzyme A (14:1)
   H2O + Tetradecenoyl Coenzyme A (N-C14:1) -> (9E)-tetradecenoic acid + CoA + H+  (cytosol)
   Genes: ACOT1 Closed in the default model.

441. Formation of Hexanoic Acid
   H2O + hexanoyl-CoA -> CoA + H+ + hexanoic acid  (cytosol)
   Evidence: PMID 8371066 Closed in the default model.

442. Formation of 5-Hydroxy-Hexanoate
   H+ + hexanoic acid + NADPH + O2 -> H2O + NADP+ + 5-Hydroxyhexanoic Acid  (cytosol)
   Evidence: PMID 8371066 Closed in the default model.

443. Formation of 7-Hydroxy-Octanoate
   H+ + NADPH + O2 + octanoic acid -> H2O + NADP+ + 7-Hydroxy-Octanoate  (cytosol)
   Evidence: PMID 8799296, 2094705 Closed in the default model.

444. Formation of Ethylmalonyl Coa
   butyryl-CoA + CO2 -> H+ + Ethylmalonyl Coenzyme A  (cytosol)
   Evidence: PMID 500826, 8283379, 22133302, 8725270 Closed in the default model.

445. Formation of Ethylmalonic Acid
   H2O + Ethylmalonyl Coenzyme A -> CoA + H+ + Ethylmalonic Acid  (cytosol)
   Evidence: PMID 500826, 8283379, 22133302, 8725270 Closed in the default model.

446. Formation of Methyl-Succinyl Coa, EC 1.1.1.27
   Ethylmalonyl Coenzyme A -> Methyl-Succinyl Coenzyme A  (cytosol)
   Evidence: PMID 8799296, 2094705 Closed in the default model.

447. Formation of Methyl-Succinate
   H2O + Methyl-Succinyl Coenzyme A -> CoA + H+ + Methyl-Succinate  (cytosol)
   Evidence: PMID 8799296, 2094705 Closed in the default model.

448. Dehydrogenation of Heptadecanoyl Coa, EC 1.3.8.8
   FAD + heptadecanoyl-CoA -> FADH2 + Trans-Delta-2-Heptadecanoyl Coenzyme A  (mitochondria)
   Genes: ACADL

449. Hydrolysis of Heptadecenoyl Coa, EC 3.1.2.2
   H2O + Trans-Delta-2-Heptadecanoyl Coenzyme A -> CoA + H+ + Trans-Delta-2-Heptadecanoic Acid  (mitochondria)
   Genes: ACOT7 or ACOT8 or ACOT13 or ACOT2
   Evidence: PMID 11755680

450. Hydrolysis of Trans, Cis, Cis-2, 11, 14-Eicosatrienoyl Coenzyme A to Trans, Cis, Cis-2, 11, 14-Eicosatrienoic Acid, EC 3.1.2.2
   H2O + trans,cis,cis-2,11,14-eicosatrienoyl-CoA -> CoA + H+ + Trans,Cis,Cis-2,11,14-Eicosatrienoic Acid  (cytosol)
   Genes: ACOT7 or ACOT13 or ACOT11 or ACOT1
   Evidence: PMID 11755680 Closed in the default model.

451. Electron Transfer Flavoprotein
   FADH2 + Electron Transfer Flavoprotein Oxidized -> FAD + Electron Transfer Flavoprotein Reduced  (mitochondria)
   Genes: ETFB and ETFA
   Evidence: PMID 3170610, 7601336

452. Electron Transfer Flavoprotein-Ubiquinone Oxidoreductase, EC 1.5.5.1
   ubiquinone + Electron Transfer Flavoprotein Reduced -> ubiquinol + Electron Transfer Flavoprotein Oxidized  (mitochondria)
   Genes: ETFDH
   Evidence: PMID 10444348, 12049629

453. Peroxisomal Acyl Coenzyme A Thioesterase
   H2O + phytanoyl-CoA -> CoA + H+ + Phytanate  (peroxisome)
   Genes: ACOT2
   Evidence: PMID 10944470

454. Fatty Acid Activation (C16Br), Peroxisomal
   ATP + CoA + Phytanate -> AMP + phytanoyl-CoA + PPi  (peroxisome)
   Genes: SLC27A2
   Evidence: PMID 11591435

Boundary reactions, extracellular, both ways: Cis,Cis-11,14-Eicosadienoic Acid.

Subsystem: Fatty acid oxidation